One subsystem of Gut microbiome atlas model msp_0066, a genome-scale metabolic model of [Clostridium] sp. AT4 (metagenomic species pangenome msp_0066): 9 reactions.
The model file names no subsystems; reactions are grouped by the subsystem or pathway that their identifiers have in BiGG, VMH, KEGG or MetaCyc, so a group may be only a fragment of its pathway.

1. Maleate cis-trans-isomerase, EC 5.2.1.1
   Maleate <=> Fumarate  (cytosol)

2. butyraldehyde:NAD+ oxidoreductase (CoA-acetylating), EC 1.2.1.10, 1.2.1.57
   NAD + CoA + Butanal => NADH + H+ + Butyryl-CoA  (cytosol)

3. Butanoyl-CoA:acetate CoA-transferase, EC 2.8.3.8
   Acetate + Butyryl-CoA => Acetyl-CoA + Butyrate  (cytosol)

4. acetyl-CoA: 4-hydroxybutanoate CoA transferase, EC 2.8.3.-
   Acetyl-CoA + 4-Hydroxybutanoate <=> Acetate + 4-Hydroxybutyryl-CoA  (cytosol)

5. 4-hydroxybutyryl-CoA dehydratase, EC 4.2.1.120
   4-Hydroxybutyryl-CoA <=> H2O + 3-Butenoyl-CoA  (cytosol)

6. Vinylacetyl-CoA delta3-delta2-isomerase, EC 5.3.3.3
   3-Butenoyl-CoA <=> Crotonyl-CoA  (cytosol)

7. 4-Hydroxybutanoate:NAD+ oxidoreductase, EC 1.1.1.61
   NADH + H+ + 4-Oxobutanoate => NAD + 4-Hydroxybutanoate  (cytosol)

8. (S,S)-Butane-2,3-diol:NAD+ oxidoreductase, EC 1.1.1.76
   NADH + H+ + ACTN => NAD + (S,S)-2,3-Butanediol  (cytosol)

9. 3-Butyn-1-al:NAD+ oxidoreductase, EC 1.2.1.3
   H2O + NAD + 3-Butyn-1-al => NADH + 2 H+ + 3-Butynoate  (cytosol)

Subsystem: Butanoate metabolism